AGORA2 Streptococcus pneumoniae CDC1873 00: Alanine and aspartate metabolism
Organism: Streptococcus pneumoniae CDC1873 00
9 reactions and 9 genes.

reaction | equation | compartment | EC | gene rule | PMID
L-alanine dehydrogenase | L-alanine + Water + Nicotinamide adenine dinucleotide -> proton + Nicotinamide adenine dinucleotide - reduced + Ammonium + Pyruvate | cytosol | 1.4.1.1 | 453362.4.445.peg or 453362.4.446.peg | -
Alanine Racemase | L-alanine <-> D-alanine | cytosol | 5.1.1.1 | 453362.4.2293.peg | -
D-alanine--D-alanine ligase (EC 6.3.2.4) | 2 D-alanine + ATP -> ADP + D-Alanyl-D-alanine + proton + hydrogenphosphate | cytosol | 6.3.2.4 | - | -
Argininosuccinate Lyase | N(omega)-(L-Arginino)succinate <-> L-arginine + Fumarate | cytosol | 4.3.2.1 | 453362.4.1069_25.peg | -
Argininosuccinate Synthase | L-aspartate + ATP + L-citrulline -> AMP + N(omega)-(L-Arginino)succinate + proton + Diphosphate | cytosol | 6.3.4.5 | 453362.4.1013_23.peg | -
Asparagine Synthase (Glutamine-Hydrolysing) | L-aspartate + ATP + L-glutamine + Water -> AMP + L-asparagine + L-glutamate + proton + Diphosphate | cytosol | 6.3.5.4 | 453362.4.1202_11.peg | -
L-Asparagine Amidohydrolase / Cyanoamino Acid Metabolism / Nitrogen Metabolism Ec:3.5.1.1 Ec:3.5.1.38 | L-asparagine + Water -> L-aspartate + Ammonium | cytosol | 3.5.1.38 | 453362.4.1491_15.peg | -
asparagine synthetase | L-aspartate + ATP + Ammonium -> AMP + L-asparagine + proton + Diphosphate | cytosol | 6.3.1.1 | 453362.4.1687.peg | -
Aspartate Transaminase | 2-Oxoglutarate + L-aspartate <-> L-glutamate + Oxaloacetate | cytosol | 2.6.1.1 | 453362.4.1008.peg | -